Ruminococcus torques ATCC 27756 (Venkateshwaran-32/microbiome_butyrate_production_research-), a genome-scale metabolic model of [Ruminococcus] torques ATCC 27756: subsystems with one or two reactions

Tropane, piperidine and pyridine alkaloid biosynthesis
1. 2-Aminoadipate 6-semialdehyde, EC 1.2.1.31, 1.4.1.18
   L-allysine → H2O + H+ + 1-piperideine-6-carboxylate  (cytoplasm)

Fatty acid oxidation
1. Acetyl Coenzyme A Acp Transacylase, EC 2.3.1.38
   acyl carrier protein + Acetyl-CoA ⇌ Acetyl-ACP + CoA  (cytoplasm)
   Genes: 411460.6.peg.947 and 411460.6.peg.952
2. Malonyl Coenzyme A-Acp Transacylase, EC 2.3.1.85
   acyl carrier protein + Malonyl-CoA ⇌ CoA + Malonyl-[acyl-carrier protein]  (cytoplasm)
   Genes: 411460.6.peg.949

Glutathione metabolism
1. Alanyl Aminopeptidase (Cys-Gly), EC 3.4.11.1, 3.4.11.2, 3.4.11.23, 3.4.13.-, 3.4.13.18
   L-cysteinylglycine + H2O → L-cysteine + Glycine  (cytoplasm)
   Genes: 411460.6.peg.1036 or 411460.6.peg.486

beta-Alanine metabolism
1. Aspartate 1-Decarboxylase, EC 4.1.1.11, 4.1.1.15
   L-aspartate(1-) + H+ → beta-alanine + CO2  (cytoplasm)
   Genes: 411460.6.peg.1745

Biotin metabolism
1. biotin-[acetyl-CoA-carboxylase] ligase, irreversible, EC 6.2.1.11, 6.3.4.9, 6.3.4.10, 6.3.4.11, 6.3.4.15
   Biotinyl-5-AMP + Diphosphate → ATP + Biotin + H+  (cytoplasm)
   Genes: 411460.6.peg.1833
2. biotin-carboxyl-carrier-protein:carbon-dioxide ligase (ADP-forming)
   Holocarboxylase (biotin covalent bound to Lys residue of apoC) + ATP + Bicarbonate → ADP + Carboxybiotin-carboxyl-carrier protein + H+ + phosphate  (cytoplasm)
   Genes: 411460.6.peg.1833 and 411460.6.peg.944 and 411460.6.peg.946

Nitrogen metabolism
1. carbamate hydro-lyase, EC 4.2.1.104
   Carbamate + 2 H+ ⇌ CO2 + Ammonium  (cytoplasm)

tRNA Charging
1. glutamyl-tRNA reductase, EC 1.2.1.70
   L-Glutamyl-tRNA(Glu) + H+ + NADPH → L-Glutamate 1-semialdehyde + NADP+ + tRNA (Glu)  (cytoplasm)
2. Glutamyl-tRNA synthetase, EC 6.1.1.17
   ATP + L-glutamate(1-) + tRNA (Glu) → AMP + L-Glutamyl-tRNA(Glu) + Diphosphate  (cytoplasm)
   Genes: 411460.6.peg.1376

Tetrahydrobiopterin metabolism
1. GTP Cyclohydrolase I, EC 3.5.4.16
   GTP + H2O → 7,8-dihydroneopterin 3-triphosphate(4-) + Formate + H+  (cytoplasm)
   Genes: 411460.6.peg.571

Miscellaneous
1. Carboxylic Acid Dissociation, EC 4.2.1.1
   CO2 + H2O ⇌ H+ + Bicarbonate  (cytoplasm)

Squalene and cholesterol synthesis
1. Isopentenyl-Diphosphate D-Isomerase, EC 5.3.3.2
   Isopentenyl diphosphate ⇌ Dimethylallyl diphosphate  (cytoplasm)
   Genes: 411460.6.peg.2023

Ubiquinone and other terpenoid-quinone biosynthesis
1. R04987, EC 1.14.13.-
   2-Octaprenylphenol + H+ + NADPH + O2 → 2-Octaprenyl-6-hydroxyphenol + H2O + NADP+  (cytoplasm)
   Genes: 411460.6.peg.2304

Oxidative phosphorylation
1. Inorganic Diphosphatase, EC 3.6.1.1
   H2O + Diphosphate → H+ + 2 phosphate  (cytoplasm)
   Genes: 411460.6.peg.2302 or 411460.6.peg.758

Others
1. RE3351C
   5-Hydroxyisourate + H2O ⇌ (R)-Allantoin + CO2  (cytoplasm)

Selenoamino acid metabolism
1. Selenophosphate Synthase, EC 2.7.9.3
   ATP + H2O + Selenide → AMP + phosphate + Selenophosphate  (cytoplasm)
   Genes: 411460.6.peg.934

ROS detoxification
1. hydrogen peroxide reductase (thioredoxin), EC 1.11.1.7
   Hydrogen peroxide + Reduced thioredoxin → 2 H2O + Oxidized thioredoxin  (cytoplasm)
   Genes: 411460.6.peg.297

Sulfur metabolism
1. Thioredoxin reductase (EC 1.8.1.9)
   H+ + NADPH + Oxidized thioredoxin ⇌ NADP+ + Reduced thioredoxin  (cytoplasm)
   Genes: 411460.6.peg.2027 or 411460.6.peg.2153